IMPSYN-HIGH-HCO3 in an organism or community that the file does not name
Subsystem of filtered-Reactions.tbl (DriesClose/Validation-PaRMMoSaHN), a genome-scale metabolic model of an organism or community that the file does not name. It holds 4 reactions and 3 genes.

1. IMP 1,2-hydrolase (decyclizing), EC 3.5.4.10
   H2O + IMP ⇌ FAICAR  (cytosol)
   Genes: HFBJIN_05740

2. 10-Formyltetrahydrofolate:5'-phosphoribosyl-5-amino-4-imidazolecarboxamide formyltransferase, EC 2.1.2.3
   10-Formyltetrahydrofolate + AICAR ⇌ Tetrahydrofolate + FAICAR  (cytosol)
   Genes: HFBJIN_05740

3. NCAIR synthetase and NCAIR mutase
   ATP + H2CO3 + AIR → Phosphate + H+ + ADP + 5'-Phosphoribosyl-4-carboxy-5-aminoimidazole  (cytosol)
   Genes: HFBJIN_03070

4. 1-(5-Phosphoribosyl)-5-amino-4-carboxyimidazole:L-aspartate ligase (ADP-forming), EC 6.3.2.6
   ATP + L-Aspartate + 5'-Phosphoribosyl-4-carboxy-5-aminoimidazole → Phosphate + H+ + ADP + SAICAR  (cytosol)
   Genes: HFBJIN_05720